BOFsensitivity_Yl (jdtibochab/sensitivityAnalysis), a genome-scale metabolic model of an organism or community that the file does not name: subsystems with one or two reactions

Protein synthesis
1. incorporation of asn-L residue into a protein
   L-Asparagine → protein-linked asparagine residue (N-glycosylation site) + H2O  (cytosol)

ATP maintenance
1. Non-growth associated ATP maintenance
   ATP + H2O → ADP + H+ + Phosphate  (cytosol)

Alanine and aspartate metabolism;Nitrogen metabolism
1. asparagine synthase (glutamine-hydrolysing)
   L-Aspartate + ATP + L-Glutamine + H2O → AMP + L-Asparagine + L-Glutamate + H+ + Diphosphate  (cytosol)
   Genes: maker_Scaffold_779-augustus-gene-0.74
2. asparaginase, EC 3.5.1.1, 3.5.1.38, 3.5.5.4
   L-Asparagine + H+ + H2O → L-Aspartate + Ammonium  (peroxisome)
   Genes: maker_Scaffold_459-snap-gene-0.212

Carbon fixation;Glutamate metabolism;Alanine and aspartate metabolism
1. aspartate aminotransferase, mitochondrial
   2-Oxoglutarate + L-Aspartate ⇌ L-Glutamate + Oxaloacetate  (mitochondrion)
   Genes: maker_Scaffold_1084-augustus-gene-0.39

Carbon fixation;Pyruvate metabolism
1. malate dehydrogenase (oxaloacetate decarboxylating) (NADP+)
   L-Malate + NADP+ → CO2 + NADPH + Pyruvate  (chloroplast)
   Genes: (augustus_masked_Scaffold_421-abinit-gene-0.2) or (maker_Scaffold_1352-snap-gene-0.52) or (maker_Scaffold_2411-augustus-gene-0.14) or (maker_Scaffold_352-augustus-gene-0.86) Closed in the default model.

Cysteine metabolism;Sulfur metabolism
1. serine O-acetyltransferase, EC 2.3.1.30
   Acetyl-CoA + L-Serine → O-Acetyl-L-serine + CoA  (chloroplast)
   Genes: (maker_Scaffold_1599-augustus-gene-0.12) or (maker_Scaffold_234-augustus-gene-0.185)
2. serine O-acetyltransferase, mitochondria, EC 2.3.1.30
   Acetyl-CoA + L-Serine → O-Acetyl-L-serine + CoA  (mitochondrion)
   Genes: (maker_Scaffold_1599-augustus-gene-0.12) or (maker_Scaffold_234-augustus-gene-0.185)

Glutamate metabolism;Arginine and proline metabolism
1. glutamate dehydrogenase, mitochondria, EC 1.4.1.2, 1.4.1.3, 1.4.1.4
   L-Glutamate + H2O + NAD+ → 2-Oxoglutarate + H+ + NADH + Ammonium  (mitochondrion)
   Genes: maker_Scaffold_102-augustus-gene-0.30

Glutamate metabolism;Glutathione metabolism
1. glutamate---cysteine ligase, EC 6.3.2.2
   ATP + L-Cysteine + L-Glutamate → ADP + gamma-L-Glutamyl-L-cysteine + H+ + Phosphate  (chloroplast)
   Genes: maker_Scaffold_2346-augustus-gene-0.12
2. glutathione synthase, EC 6.3.2.3
   ATP + gamma-L-Glutamyl-L-cysteine + Glycine → ADP + Reduced glutathione + 2 H+ + Phosphate  (chloroplast)
   Genes: maker_Scaffold_214-augustus-gene-0.266

Glutamate metabolism;Nitrogen metabolism;Arginine and proline metabolism
1. glutamate dehydrogenase, EC 1.4.1.2, 1.4.1.3, 1.4.1.4
   L-Glutamate + H2O + NAD+ → 2-Oxoglutarate + H+ + NADH + Ammonium  (chloroplast)
   Genes: maker_Scaffold_102-augustus-gene-0.30
2. glutamate dehydrogenase [NAD(P)+]
   L-Glutamate + H2O + NADP+ → 2-Oxoglutarate + H+ + NADPH + Ammonium  (chloroplast)
   Genes: maker_Scaffold_102-augustus-gene-0.30

Glycolysis / Gluconeogenesis;Alanine and aspartate metabolism;Glycine, serine and threonine metabolism
1. dihydrolipoamide dehydrogenase (E3), chloroplast, EC 1.8.1, 1.8.1.4
   Dihydrolipoamide + NAD+ ⇌ H+ + Lipoamide + NADH  (chloroplast)
   Genes: maker_Scaffold_69-snap-gene-0.89

Glycolysis / Gluconeogenesis;Pyruvate metabolism
1. Pyruvate decarboxylase, chloroplast, EC 4.1.1.1
   2-(alpha-Hydroxyethyl)thiamine diphosphate → Acetaldehyde + Thiamine diphosphate  (chloroplast)
   Genes: maker_Scaffold_1070-snap-gene-0.70
2. Pyruvate decarboxylase, EC 4.1.1.1
   2-(alpha-Hydroxyethyl)thiamine diphosphate → Acetaldehyde + Thiamine diphosphate  (mitochondrion)
   Genes: maker_Scaffold_1070-snap-gene-0.70

Glycolysis / Gluconeogenesis;Valine, leucine and isoleucine degradation
1. dihydrolipoamide dehydrogenase (E3), mitochondrial
   Dihydrolipoamide + NAD+ ⇌ H+ + Lipoamide + NADH  (mitochondrion)
   Genes: maker_Scaffold_1889-snap-gene-0.22

Glyoxylate metabolism;CO2 fixation
1. acetyl-CoA synthetase, EC 6.2.1.1
   Acetate + ATP + CoA → Acetyl-CoA + AMP + Diphosphate  (cytosol)
   Genes: maker_Scaffold_119-augustus-gene-0.91

High-mannose type N-glycan biosynthesis
1. mannosyl-oligosaccharide 1,2-alpha-mannosidase (asnglcnacglcnacman(man(manman)man)manmanman)
   Asn(-b1)GlcNAc(4-b1)GlcNAc(4-b1)Man[(6-a1)Man[(6-a1)Man(2-a1)Man](3-a1)Man(2-a1)Man](3-a1)Man(2-a1)Man(2-a1)Man + H2O → Asn(-b1)GlcNAc(4-b1)GlcNAc(4-b1)Man[(6-a1)Man[(6-a1)Man(2-a1)Man](3-a1)Man](3-a1)Man(2-a1)Man(2-a1)Man + D-Mannose  (cytosol)

Linoleic acid metabolism
1. linoleate 13-lipoxygenase, EC 1.13.11.12, 1.13.11.33
   linoleic acid (all cis C18:2) n-6 + O2 → (9Z,11E)-(13S)-13-Hydroperoxyoctadeca-9,11-dienoic acid  (cytosol)
   Genes: GL433835.1.92
2. linoleoyl-CoA delta6-desaturase
   H+ + linoleic acid (all cis C18:2) n-6 + NADH + O2 → 2 H2O + gamma-linolenic acid + NAD+  (cytosol)
   Genes: (maker_Scaffold_1346-augustus-gene-0.80) or (maker_Scaffold_978-augustus-gene-0.11)

Methane metabolism
1. carbon-monoxide:acceptor oxidoreductase
   Carbon monoxide + FAD + H2O ⇌ CO2 + FADH2  (cytosol)
2. methylamine:oxygen oxidoreductase (deaminating) (copper-containing)
   H2O + Methylamine + O2 ⇌ Formaldehyde + Hydrogen peroxide + Ammonium  (cytosol)
   Genes: maker_Scaffold_243-augustus-gene-0.221

O-Glycan biosynthesis
1. prolyl 4-hydroxylase, EC 1.14.11, 1.14.11.2
   2-Oxoglutarate + O2 + L-Proline → trans-4-Hydroxy-L-proline (protein-linked) + CO2 + Succinate  (cytosol)
   Genes: (genemark_Scaffold_1323-abinit-gene-0.14) or (genemark_Scaffold_1526-abinit-gene-0.22) or (genemark_Scaffold_313-abinit-gene-0.13) or (genemark_Scaffold_41-abinit-gene-0.38) or (maker_Scaffold_1323-snap-gene-0.54)

Pyruvate metabolism;CO2 fixation
1. pyruvate synthase, EC 1.2.7.1, 1.2.7.11
   CoA + 2 Oxidized ferredoxin + Pyruvate → Acetyl-CoA + CO2 + 2 Reduced ferredoxin + H+  (chloroplast)

Starch and sucrose metabolism;Galactose metabolism
1. UTP---glucose-1-phosphate uridylyltransferase
   D-Glucose 1-phosphate + H+ + UTP → Diphosphate + UDP-glucose  (cytosol)
   Genes: maker_Scaffold_564-augustus-gene-0.104

TCA cycle;Oxidative phosphorylation
1. succinate dehydrogenase (ubiquinone)
   Ubiquinone + Succinate ⇌ Fumarate + Ubiquinol  (mitochondrion)
   Genes: GL433843.1.181 and genemark_Scaffold_568-abinit-gene-0.21 and maker_Scaffold_643-augustus-gene-0.64
2. succinate dehydrogenase Complex II
   FAD + Succinate → FADH2 + Fumarate  (mitochondrion)
   Genes: XM_001689790.1

TCA cycle;Pyruvate metabolism;Carbon fixation
1. phosphoenolpyruvate carboxykinase, mitochondria, EC 4.1.1.49
   ATP + Oxaloacetate → ADP + CO2 + Phosphoenolpyruvate  (mitochondrion)
   Genes: (maker_Scaffold_1178-augustus-gene-0.46) or (maker_Scaffold_1214-augustus-gene-0.70)
2. phosphoenolpyruvate carboxykinase, EC 4.1.1.49
   ATP + Oxaloacetate → ADP + CO2 + Phosphoenolpyruvate  (cytosol)
   Genes: (maker_Scaffold_1178-augustus-gene-0.46) or (maker_Scaffold_1214-augustus-gene-0.70)

Tryptophan metabolism
1. L-tryptophan:oxygen 2,3-oxidoreductase (decyclizing)
   O2 + L-Tryptophan → L-Formylkynurenine  (cytosol)

Alanine and aspartate metabolism;Glutamate metabolism
1. L-glutamine:pyruvate aminotransferase
   L-Glutamine + Pyruvate ⇌ 2oglutm + ala-L  (chloroplast)
   Genes: genemark_Scaffold_44-abinit-gene-0.28
2. 2-oxoglutaramate amidohydrolase
   H2O + 2oglutm → Ammonium + 2-Oxoglutarate  (chloroplast)
   Genes: maker_Scaffold_1288-snap-gene-0.24

Lysine biosynthesis; Lysine degradation
1. L-2-Aminoadipate-6-semialdehyde:NADP+ 6-oxidoreductase
   2 H+ + NADPH + 2amad-L → H2O + NADP+ + 2am6sa  (cytosol)
   Genes: maker_Scaffold_1239-augustus-gene-0.38
2. L-2-Aminoadipate-6-semialdehyde:NADP+ 6-oxidoreductase
   2 H+ + NADH + 2amad-L → H2O + NAD+ + 2am6sa  (cytosol)
   Genes: maker_Scaffold_1239-augustus-gene-0.38

Phenylalanine, tyrosine and tryptophan biosynthesis; Tyrosine metabolism
1. L-Tyrosine:oxygen oxidoreductase (deaminating)
   H2O + O2 + L-Tyrosine → 3-(4-Hydroxyphenyl)pyruvate + Hydrogen peroxide + Ammonium  (chloroplast)
   Genes: maker_Scaffold_65-snap-gene-0.312